Path2Models BMID000000141259: Fluorobenzoate degradation
Organism: Alicycliphilus denitrificans (strain DSM 14773 / CIP 107495 / K601)
2 reactions and 2 genes.
The model assigns no subsystems; reactions are grouped by the KEGG pathway of their KEGG reaction, so a group may be only a fragment of its pathway. Arrows are two-way because the pipeline did not curate directions.

1. 4-fluoromuconolactone lactonohydrolase (MNXR60665_i), EC 3.1.1.45
   H2O + 4-Fluoromuconolactone <=> 2 H(+) + maleylacetate + fluoride  (intracellular)
   Genes: Alide2_0338 or Alide2_3628
   KEGG R08121

2. 5-fluoromuconolactone lactonohydrolase (MNXR60664_i), EC 3.1.1.45
   H2O + 5-Fluoromuconolactone <=> 2 H(+) + maleylacetate + fluoride  (intracellular)
   Genes: Alide2_0338 or Alide2_3628
   KEGG R08120

Genes: Alide2_0338, Alide2_3628